Cardiolipin Biosynthesis CL(14:0/22:5(4Z,7Z,10Z,13Z,16Z)/16:1(9Z)/20:2(11Z,14Z)) (SMP0661601)

Organism: Rattus norvegicus
Category: Metabolite Pathway / Metabolic
Propagated by homology from SMP0221083

Summary
Cardiolipin (CL) is an important component of the inner mitochondrial membrane where it constitutes about 20% of the total lipid composition. It is essential for the optimal function of numerous enzymes that are involved in mitochondrial energy metabolism (Wikipedia). Cardiolipin biosynthesis occurs mainly in the mitochondria, but there also exists an alternative synthesis route for CDP-diacylglycerol that takes place in the endoplasmic reticulum. This second route may supplement this pathway. All membrane-localized enzymes are coloured dark green in the image. First, dihydroxyacetone phosphate (or glycerone phosphate) from glycolysis is used by the cytosolic enzyme glycerol-3-phosphate dehydrogenase [NAD(+)] to synthesize sn-glycerol 3-phosphate. Second, the mitochondrial outer membrane enzyme glycerol-3-phosphate acyltransferase esterifies an acyl-group to the sn-1 position of sn-glycerol 3-phosphate to form 1-acyl-sn-glycerol 3-phosphate (lysophosphatidic acid or LPA). Third, the enzyme 1-acyl-sn-glycerol-3-phosphate acyltransferase converts LPA into phosphatidic acid (PA or 1,2-diacyl-sn-glycerol 3-phosphate) by esterifying an acyl-group to the sn-2 position of the glycerol backbone. PA is then transferred to the inner mitochondrial membrane to continue cardiolipin synthesis. Fourth, magnesium-dependent phosphatidate cytidylyltransferase catalyzes the conversion of PA into CDP-diacylglycerol. Fifth, CDP-diacylglycerol--glycerol-3-phosphate 3-phosphatidyltransferase synthesizes phosphatidylglycerophosphate (PGP). Sixth, phosphatidylglycerophosphatase and protein-tyrosine phosphatase dephosphorylates PGP to form phosphatidylglycerol (PG). Last, cardiolipin synthase catalyzes the synthesis of cardiolipin by transferring a phosphatidyl group from a second CDP-diacylglycerol to PG. It requires a divalent metal cation cofactor.

References
PMID 15057822, PMID 22673903, PMID 15489334, PMID 15632090